One subsystem of AGORA2 Clostridium perfringens B str ATCC 3626, a genome-scale metabolic model of Clostridium perfringens B str ATCC 3626, version 2.01: 13 reactions and 5 genes.

1. Balsalazide Microbiota azo-reduction (NADP)
   Balsalazide + 2 H+ + 2 NADPH <=> 5-Aminosalicylic Acid (Mesalamine) + 4-Aminobenzoyl-Beta-Alanine + 2 NADP+  (cytosol)
   Genes: AGH15624.1

2. Balsalazide Microbiota azo-reduction (NAD)
   Balsalazide + 2 H+ + 2 NADH <=> 5-Aminosalicylic Acid (Mesalamine) + 4-Aminobenzoyl-Beta-Alanine + 2 NAD+  (cytosol)
   Genes: AGH15624.1

3. Olsalazine Microbiota azo-reduction (NADP)
   2 H+ + 2 NADPH + Olsalazine <=> 2 5-Aminosalicylic Acid (Mesalamine) + 2 NADP+  (cytosol)
   Genes: AGH15624.1

4. Olsalazine Microbiota azo-reduction (NAD)
   2 H+ + 2 NADH + Olsalazine <=> 2 5-Aminosalicylic Acid (Mesalamine) + 2 NAD+  (cytosol)
   Genes: AGH15624.1

5. Sulfasalazine Microbiota azo-reduction (NADP)
   3 H+ + 2 NADPH + Sulfasalazine <=> 5-Aminosalicylic Acid (Mesalamine) + 2 NADP+ + Sulfapyridine  (cytosol)
   Genes: AGH15624.1

6. Sulfasalazine Microbiota azo-reduction (NAD)
   3 H+ + 2 NADH + Sulfasalazine <=> 5-Aminosalicylic Acid (Mesalamine) + 2 NAD+ + Sulfapyridine  (cytosol)
   Genes: AGH15624.1

7. Cytidine Deaminase (Gemcitabine)
   Gemcitabine + H2O + H+ => 2,2-Difluorodeoxyuridine + Ammonium  (cytosol)
   Genes: 451754.5.123.peg

8. Cytosine Deaminase (5-Fluorocytosine)
   5-Fluorocytosine + H2O + H+ => 5-Fluorouracil + Ammonium  (cytosol)
   Genes: 451754.5.1253.peg

9. B-Galactosidase (Lactulose), Extracellular
   H2O + Lactulose => D-Fructose + D-Galactose  (extracellular space)
   Genes: 451754.5.1001_8.peg or 451754.5.963_8.peg

10. Neoprontosil Microbiota azo-reduction (NADP)
   5 H+ + 5 NADPH + Neoprontosil + 2 Ammonium <=> 4 H2O + 5 NADP+ + 3 Sulfanilamide  (cytosol)
   Genes: AGH15624.1

11. Neoprontosil Microbiota azo-reduction (NAD)
   5 H+ + 5 NADH + Neoprontosil + 2 Ammonium <=> 4 H2O + 5 NAD+ + 3 Sulfanilamide  (cytosol)
   Genes: AGH15624.1

12. Prontosil Microbiota azo-reduction (NADP)
   2 H+ + 2 NADPH + Prontosil <=> 2 NADP+ + Sulfanilamide + 1,2,4-Triaminobenzene  (cytosol)
   Genes: AGH15624.1

13. Prontosil Microbiota azo-reduction (NAD)
   2 H+ + 2 NADH + Prontosil <=> 2 NAD+ + Sulfanilamide + 1,2,4-Triaminobenzene  (cytosol)
   Genes: AGH15624.1

Subsystem: Drug metabolism